One subsystem of all_models_refined (auz107/DS_Lab), a genome-scale metabolic model of Escherichia coli W: 13 reactions and 24 genes.

reaction | equation | compartment | EC | gene rule | PMID
alanyl aminopeptidase cys gly | Cys Gly + H2O => L Cysteine + Glycine | cytosol | 3.4.11.1, 3.4.11.2, 3.4.11.23 | ECW_m1042 or ECW_m0351 or ECW_m4620 or ECW_m2749 | -
Cysteine Desulfhydrase | H2O + L Cysteine => Hydrogen sulfide + Ammonium + Pyruvate | cytosol | 4.4.1.1, 4.4.1.28, 4.4.1.8 | ECW_m4007 or ECW_m3279 | -
cysteine synthase | Hydrogen sulfide + O Acetyl L serine => Acetate + H+ + L Cysteine | cytosol | 2.5.1.47, 2.5.1.65 | ECW_m2643 or ECW_m2649 | -
D cysteine desulfhydrase | D Cysteine + H2O => Hydrogen sulfide + Ammonium + Pyruvate | cytosol | 4.4.1.15 | ECW_m2093 | -
L cysteine sulfinic acid desulfurase | 2 H+ + 3 Sulfino L alanine => L Alanine + sulfur dioxide | cytosol | 4.1.1.12, 4.4.1.1 | ECW_m3021 | -
3 mercaptopyruvate sulfurtransferase | Mercaptopyruvate + Hydrogen cyanide CHN => H+ + Thiocyanate CNS + Pyruvate | cytosol | 2.8.1.2 | ECW_m2746 | -
Sulfate adenyltransferase | H2O + Sulfate + GTP + ATP => Phosphate + Adenosine 5' phosphosulfate + GDP + Diphosphate | cytosol | 2.7.7.4 | ECW_m2957 and ECW_m2958 | -
adenylyl sulfate kinase | Adenosine 5' phosphosulfate + ATP => ADP + H+ + 3' Phosphoadenylyl sulfate | cytosol | 2.7.1.25 | ECW_m2956 | -
phosphoadenylyl sulfate reductase thioredoxin | 3' Phosphoadenylyl sulfate + Reduced thioredoxin => 2 H+ + Sulfite + Oxidized thioredoxin + Adenosine 3' 5' bisphosphate | cytosol | 1.8.4.8 | (ECW_m2970 and ECW_m2811) or (ECW_m2970 and ECW_m4079) | -
3 5 bisphosphate nucleotidase | H2O + Adenosine 3' 5' bisphosphate => Phosphate + AMP | cytosol | 3.1.3.7, 3.1.3.97 | - | -
sulfite reductase NADPH2 | 5 H+ + Sulfite + 3 Nicotinamide adenine dinucleotide phosphate reduced => Hydrogen sulfide + 3 H2O + 3 NADP+ | cytosol | - | ECW_m2971 and ECW_m2972 | -
phosphoadenylyl sulfate reductase glutaredoxin | 3' Phosphoadenylyl sulfate + glutaredoxin reduced => 2 H+ + glutaredoxin oxidized + Sulfite + Adenosine 3' 5' bisphosphate | cytosol | 1.8.4.8 | (ECW_m2970 and ECW_m0957) or (ECW_m2970 and ECW_m1171) or (ECW_m2970 and ECW_m1821) or (ECW_m2970 and ECW_m3889) | -
serine O acetyltransferase | L Serine + Acetyl CoA <=> CoA + O Acetyl L serine | cytosol | 2.3.1.30 | ECW_m3886 | -

Genes: ECW_m2956, ECW_m1042, ECW_m0351, ECW_m4620, ECW_m2749, ECW_m2093, ECW_m4007, ECW_m3279, ECW_m2643, ECW_m2649, ECW_m3021, ECW_m2746, ECW_m2970, ECW_m2811, ECW_m4079, ECW_m0957, ECW_m1171, ECW_m1821, ECW_m3889, ECW_m2957, ECW_m2958, ECW_m3886, ECW_m2971, ECW_m2972

Subsystem: Cysteine Metabolism